Homologous recombination - Streptococcus pyogenes MGAS1882 (serotype M59)
KEGG pathway stx03440
Organism: Streptococcus pyogenes MGAS1882 (serotype M59) (Prokaryotes > Bacteria > Bacilli > Streptococcus)
The steps and any description are KEGG's general ones. This genome's genes are matched to them by orthology.
Only part of this genome's gene assignments is listed here.
Class: Genetic Information Processing > Replication and repair

[Genes]
pnp (MGAS1882_1568): polyribonucleotide nucleotidyltransferase [K00962; EC 2.7.7.8]
dnaC (MGAS1882_1758): replicative DNA helicase [K02314; EC 5.6.2.3]
dnaG (MGAS1882_0623): DNA primase [K02316; EC 2.7.7.101]
polA (MGAS1882_0195): DNA polymerase I [K02335; EC 2.7.7.7]
dnaE (MGAS1882_0988): DNA polymerase III subunit alpha [K02337; EC 2.7.7.7]
dnaN (MGAS1882_0002): DNA polymerase III subunit beta [K02338; EC 2.7.7.7]
holA (MGAS1882_1080): DNA polymerase III subunit delta [K02340; EC 2.7.7.7]
holB (MGAS1882_0357): DNA polymerase III subunit delta' [K02341; EC 2.7.7.7]
dnaQ (MGAS1882_1486): DNA polymerase III subunit epsilon [K02342; EC 2.7.7.7]
dnaX (MGAS1882_1047): DNA polymerase III subunit gamma/tau [K02343; EC 2.7.7.7]
ssb.1 (MGAS1882_0136): single-stranded DNA-binding protein Ssb [K03111]
ssb.2 (MGAS1882_1458): single-stranded DNA-binding protein Ssb [K03111]
dnaB (MGAS1882_0313): replication initiation and membrane attachment protein [K03346]
ruvA (MGAS1882_1708): holliday junction DNA helicase RuvA [K03550]
ruvB (MGAS1882_0056): holliday junction DNA helicase RuvB [K03551; EC 5.6.2.4]
recA (MGAS1882_1705): recombination protein RecA [K03553]
recX (MGAS1882_1266): regulatory protein [K03565]
recD (MGAS1882_1470): exodeoxyribonuclease V alpha subunit [K03581; EC 3.1.11.5]
recO (MGAS1882_0040): DNA repair protein RecO (recombination protein O) [K03584]
recF (MGAS1882_1778): DNA replication and repair protein RecF [K03629]
recN (MGAS1882_1173): DNA repair protein RecN (Recombination protein N) [K03631]
recG (MGAS1882_1426): ATP-dependent DNA helicase RecG [K03655; EC 5.6.2.4]
pcrA (MGAS1882_0968): ATP-dependent DNA helicase UvrD/PcrA/SRS2 [K03657; EC 5.6.2.4]
recU (MGAS1882_1311): recombination protein U [K03700]
polC (MGAS1882_1579): DNA polymerase III subunit alpha, Gram-positive type [K03763; EC 2.7.7.7]
priA (MGAS1882_1296): primosomal protein N' (replication factor Y) (superfamily II helicase) [K04066; EC 5.6.2.4]
recR (MGAS1882_1093): recombination protein RecR [K06187]
recJ (MGAS1882_0752): single-stranded-DNA-specific exonuclease [K07462; EC 3.1.-.-]
dnaI (MGAS1882_0314): primosomal protein DnaI [K11144]
rexA (MGAS1882_0619): ATP-dependent helicase/nuclease subunit A [K16898; EC 5.6.2.4, 3.1.-.-]
rexB (MGAS1882_0618): ATP-dependent helicase/nuclease subunit B [K16899; EC 5.6.2.4, 3.1.-.-]
